MetaCyc:L-glutamate degradation IV in an organism or community that the file does not name
Subsystem of Model Exported from COBRA Toolbox (emilpaulitz/PCM), a genome-scale metabolic model of an organism or community that the file does not name. It holds 4 reactions.

- Glutamate + H+, proton + 0.447201 prot_standard → 4-Aminobutanoate + CO2, carbon dioxide in the chloroplast. L-glutamate 1-carboxy-lyase (4-aminobutanoate-forming) (EC 4.1.1.15), no gene assigned. Rhea 17785, 17786; KEGG R00261; MetaNetX MNXR95942. Evidence and GPR from Uniprot or BRENDA
- alpha-Ketoglutarate, 2-Oxoglutarate + H+, proton + 4-Aminobutanoate + 0.447201 prot_standard → Glutamate + Succinate semialdehyde in the chloroplast. 4-aminobutanoate:2-oxoglutarate aminotransferase (EC 2.6.1.19), no gene assigned. Rhea 23352, 23353; KEGG R01648; MetaNetX MNXR95186. Evidence and GPR from Uniprot or BRENDA
- Glutamate + Succinate semialdehyde + 0.447201 prot_standard → alpha-Ketoglutarate, 2-Oxoglutarate + H+, proton + 4-Aminobutanoate in the chloroplast. 4-aminobutanoate:2-oxoglutarate aminotransferase (reversible) (EC 2.6.1.19), no gene assigned. Rhea 23352, 23353; KEGG R01648; MetaNetX MNXR95186. Evidence and GPR from Uniprot or BRENDA
- H2O, water + Succinate semialdehyde + NAD+ + 0.447201 prot_standard → NADH + Succinate + H+, proton in the chloroplast. succinate-semialdehyde:NAD+ oxidoreductase (EC 1.2.1.16, 1.2.1.24), no gene assigned. Rhea 13217, 13218; KEGG R00713; MetaNetX MNXR104540. Evidence and GPR from Uniprot or BRENDA